Pathway: 2-Oxocarboxylic acid metabolism - Clostridium acetobutylicum ATCC 824
KEGG pathway cac01210
Organism: Clostridium acetobutylicum ATCC 824 (Prokaryotes > Bacteria > Clostridia > Clostridium)
Genes are placed on KEGG's reference pathway by orthology. The organism may not use every step.
Class: Pathway map

2-Oxocarboxylic acids, also called 2-oxo acids and alpha-keto acids, are the most elementary set of metabolites that includes pyruvate (2-oxopropanoate), 2-oxobutanoate, oxaloacetate (2-oxosuccinate) and 2-oxoglutarate. This diagram illustrates the architecture of chain extension and modification reaction modules for 2-oxocarboxylic acids. The chain extension module RM001 is a tricarboxylic pathway where acetyl-CoA derived carbon is used to extend the chain length by one. The chain modification modules RM002 (including RM032) and RM033, together with a reductive amination step (RC00006 or RC00036), generate basic and branched-chain amino acids, respectively. The modification module RM030 is used in the biosynthesis of glucosinolates, a class of plant secondary metabolites, for conversion to oxime followed by addition of thio-glucose moiety. Furthermore, the chain extension from 2-oxoadipate to 2-oxosuberate is followed by coenzyme B biosynthesis in methonogenic archaea.

Valine/isoleucine biosynthesis, pyruvate => valine / 2-oxobutanoate => isoleucine (module M00019, complete in this genome):
(1) Pyruvate => (S)-2-Acetolactate. (S)-2-Acetolactate + CO2 <=> 2 Pyruvate (R00226, EC 2.2.1.6). Catalysed by acetolactate synthase I/II/III large subunit: ilvB (CA_C3169), alsS (CA_C3652); acetolactate synthase I/III small subunit: ilvN (CA_C3176).
(2) (S)-2-Acetolactate <=> 3-Hydroxy-3-methyl-2-oxobutanoic acid (R05071, EC 1.1.1.86). Catalysed by ketol-acid reductoisomerase: ilvC (CA_C0091).
(3) 3-Hydroxy-3-methyl-2-oxobutanoic acid => (R)-2,3-Dihydroxy-3-methylbutanoate. (R)-2,3-Dihydroxy-3-methylbutanoate + NADP+ <=> 3-Hydroxy-3-methyl-2-oxobutanoic acid + NADPH + H+ (R04440, EC 1.1.1.86). Catalysed by ketol-acid reductoisomerase: ilvC.
  Alternative to steps 2-3: (S)-2-Acetolactate => (R)-2,3-Dihydroxy-3-methylbutanoate. (R)-2,3-Dihydroxy-3-methylbutanoate + NADP+ <=> (S)-2-Acetolactate + NADPH + H+ (R04439, EC 1.1.1.86). Catalysed by ketol-acid reductoisomerase: ilvC.
(4) (R)-2,3-Dihydroxy-3-methylbutanoate => 3-Methyl-2-oxobutanoic acid. (R)-2,3-Dihydroxy-3-methylbutanoate <=> 3-Methyl-2-oxobutanoic acid + H2O (R04441, EC 4.2.1.9). Catalysed by dihydroxy-acid dehydratase: ilvD (CA_C3170), ilvD (CA_C3604).
(5) 3-Methyl-2-oxobutanoic acid <=> L-Valine. L-Valine + 2-Oxoglutarate <=> 3-Methyl-2-oxobutanoic acid + L-Glutamate (R01214, EC 2.6.1.42). Catalysed by branched-chain amino acid aminotransferase: ilvE (CA_C1479), CA_C2226.
(6) New starting compound: 2-Oxobutanoate => (S)-2-Aceto-2-hydroxybutanoate. Pyruvate + 2-Oxobutanoate <=> (S)-2-Aceto-2-hydroxybutanoate + CO2 (R08648, EC 2.2.1.6). Catalysed by acetolactate synthase I/II/III large subunit: ilvB, alsS; acetolactate synthase I/III small subunit: ilvN.
(7) (S)-2-Aceto-2-hydroxybutanoate <=> (R)-3-Hydroxy-3-methyl-2-oxopentanoate (R05069, EC 1.1.1.86). Catalysed by ketol-acid reductoisomerase: ilvC.
(8) (R)-3-Hydroxy-3-methyl-2-oxopentanoate => (R)-2,3-Dihydroxy-3-methylpentanoate. (R)-2,3-Dihydroxy-3-methylpentanoate + NADP+ <=> (R)-3-Hydroxy-3-methyl-2-oxopentanoate + NADPH + H+ (R05068, EC 1.1.1.86). Catalysed by ketol-acid reductoisomerase: ilvC.
(9) (R)-2,3-Dihydroxy-3-methylpentanoate => (S)-3-Methyl-2-oxopentanoic acid. (R)-2,3-Dihydroxy-3-methylpentanoate <=> (S)-3-Methyl-2-oxopentanoic acid + H2O (R05070, EC 4.2.1.9). Catalysed by dihydroxy-acid dehydratase: ilvD.
(10) (S)-3-Methyl-2-oxopentanoic acid <=> L-Isoleucine. L-Isoleucine + 2-Oxoglutarate <=> (S)-3-Methyl-2-oxopentanoic acid + L-Glutamate (R02199, EC 2.6.1.42). Catalysed by branched-chain amino acid aminotransferase: ilvE, CA_C2226.

Ornithine biosynthesis, glutamate => ornithine (module M00028, complete in this genome):
(1) L-Glutamate => N-Acetyl-L-glutamate. Acetyl-CoA + L-Glutamate <=> CoA + N-Acetyl-L-glutamate (R00259, EC 2.3.1.1). Catalysed by glutamate N-acetyltransferase / amino-acid N-acetyltransferase: argJ (CA_C2391), argJ (CA_C3020).
(2) N-Acetyl-L-glutamate => N-Acetyl-L-glutamate 5-phosphate. ATP + N-Acetyl-L-glutamate <=> ADP + N-Acetyl-L-glutamate 5-phosphate (R02649, EC 2.7.2.8). Catalysed by acetylglutamate kinase: argB (CA_C2389).
(3) N-Acetyl-L-glutamate 5-phosphate => N-Acetyl-L-glutamate 5-semialdehyde. N-Acetyl-L-glutamate 5-semialdehyde + Orthophosphate + NADP+ <=> N-Acetyl-L-glutamate 5-phosphate + NADPH + H+ (R03443, EC 1.2.1.38). Catalysed by N-acetyl-gamma-glutamyl-phosphate reductase: argC (CA_C2390).
(4) N-Acetyl-L-glutamate 5-semialdehyde => N-Acetylornithine. N-Acetylornithine + 2-Oxoglutarate <=> N-Acetyl-L-glutamate 5-semialdehyde + L-Glutamate (R02283, EC 2.6.1.11). Catalysed by acetylornithine/N-succinyldiaminopimelate aminotransferase: argD (CA_C2388).
(5) N-Acetylornithine => L-Ornithine. N-Acetylornithine + L-Glutamate <=> L-Ornithine + N-Acetyl-L-glutamate (R02282, EC 2.3.1.35). Catalysed by glutamate N-acetyltransferase / amino-acid N-acetyltransferase: argJ.

Citrate cycle, first carbon oxidation, oxaloacetate => 2-oxoglutarate (module M00010, complete in this genome):
(1) Oxaloacetate + Acetyl-CoA => Citrate. Citrate + CoA <=> Acetyl-CoA + H2O + Oxaloacetate (R00351, EC 2.3.3.3). Catalysed by citrate (Re)-synthase: CA_C0970.
(2) Citrate => Isocitrate. Citrate <=> cis-Aconitate + H2O (R01325, EC 4.2.1.3). Catalysed by aconitate hydratase: citB (CA_C0971). Then: Isocitrate <=> cis-Aconitate + H2O (R01900, EC 4.2.1.3). Catalysed by aconitate hydratase: citB. Alternatively: Citrate <=> Isocitrate (R01324, EC 4.2.1.3). Catalysed by aconitate hydratase: citB.
(3) Isocitrate => 2-Oxoglutarate. Isocitrate + NAD+ <=> 2-Oxoglutarate + CO2 + NADH + H+ (R00709, EC 1.1.1.41). Catalysed by isocitrate dehydrogenase (NAD+): citC (CA_C0972).

Leucine biosynthesis, 2-oxoisovalerate => 2-oxoisocaproate (module M00432, complete in this genome):
(1) 3-Methyl-2-oxobutanoic acid + Acetyl-CoA => alpha-Isopropylmalate. alpha-Isopropylmalate + CoA <=> Acetyl-CoA + 3-Methyl-2-oxobutanoic acid + H2O (R01213, EC 2.3.3.13). Catalysed by 2-isopropylmalate synthase: CA_C0273, leuA (CA_C3174).
(2) alpha-Isopropylmalate => (2R,3S)-3-Isopropylmalate. alpha-Isopropylmalate <=> 2-Isopropylmaleate + H2O (R03968, EC 4.2.1.33). Catalysed by 3-isopropylmalate/(R)-2-methylmalate dehydratase large subunit: leuC (CA_C3173); 3-isopropylmalate/(R)-2-methylmalate dehydratase small subunit: leuD (CA_C3172). Then: (2R,3S)-3-Isopropylmalate <=> 2-Isopropylmaleate + H2O (R04001, EC 4.2.1.33). Catalysed by 3-isopropylmalate/(R)-2-methylmalate dehydratase large subunit: leuC; 3-isopropylmalate/(R)-2-methylmalate dehydratase small subunit: leuD.
(3) (2R,3S)-3-Isopropylmalate => 4-Methyl-2-oxopentanoate. (2R,3S)-3-Isopropylmalate + NAD+ <=> (2S)-2-Isopropyl-3-oxosuccinate + NADH + H+ (R04426, EC 1.1.1.85). Catalysed by 3-isopropylmalate dehydrogenase: leuB (CA_C3171). Then: 4-Methyl-2-oxopentanoate + CO2 <=> (2S)-2-Isopropyl-3-oxosuccinate (R01652). Non-enzymatic.

Isoleucine biosynthesis, pyruvate => 2-oxobutanoate (module M00535, partly present):
(1) Pyruvate => (R)-2-Methylmalate. Reaction R07399. No gene is listed for this step.
(2) (R)-2-Methylmalate => 2-Methylmaleate. (R)-2-Methylmalate <=> 2-Methylmaleate + H2O (R03896, EC 4.2.1.35). Catalysed by 3-isopropylmalate/(R)-2-methylmalate dehydratase large subunit: leuC; 3-isopropylmalate/(R)-2-methylmalate dehydratase small subunit: leuD.
(3) 2-Methylmaleate => D-erythro-3-Methylmalate. 2-Methylmaleate + H2O <=> D-erythro-3-Methylmalate (R03898, EC 4.2.1.35). Catalysed by 3-isopropylmalate/(R)-2-methylmalate dehydratase large subunit: leuC; 3-isopropylmalate/(R)-2-methylmalate dehydratase small subunit: leuD.
(4) D-erythro-3-Methylmalate => 2-Oxobutanoate. 2-Oxobutanoate + CO2 + NADH + H+ <=> D-erythro-3-Methylmalate + NAD+ (R00994, EC 1.1.1.85). Catalysed by 3-isopropylmalate dehydrogenase: leuB.

Further reactions:
  L-Aspartate => 4-Phospho-L-aspartate. ATP + L-Aspartate <=> ADP + 4-Phospho-L-aspartate (R00480, EC 2.7.2.4). Catalysed by aspartate kinase: CA_C0278, dapG (CA_C1810).
  4-Phospho-L-aspartate => L-Aspartate 4-semialdehyde. L-Aspartate 4-semialdehyde + Orthophosphate + NADP+ <=> 4-Phospho-L-aspartate + NADPH + H+ (R02291, EC 1.2.1.11). Catalysed by aspartate-semialdehyde dehydrogenase: asd (CA_C0022), asd (CA_C0568).
  Links 2-Oxoglutarate + L-Phenylalanine and L-Glutamate + Phenylpyruvate. L-Phenylalanine + 2-Oxoglutarate <=> Phenylpyruvate + L-Glutamate (R00694, EC 2.6.1.1). Catalysed by aspartate aminotransferase: CA_C1001, aspB (CA_C1819); aspartate aminotransferase: CA_C2832.
  Links 2-Oxoglutarate + L-Tyrosine and L-Glutamate + 3-(4-Hydroxyphenyl)pyruvate. L-Tyrosine + 2-Oxoglutarate <=> 3-(4-Hydroxyphenyl)pyruvate + L-Glutamate (R00734, EC 2.6.1.1). Catalysed by aspartate aminotransferase: CA_C1001, aspB; aspartate aminotransferase: CA_C2832.
  2-Oxoglutarate => Succinyl-CoA. 2 Reduced ferredoxin + Succinyl-CoA + CO2 + 2 H+ <=> 2 Oxidized ferredoxin + 2-Oxoglutarate + CoA (R01197, EC 1.2.7.11, 1.2.7.3). Catalysed by 2-oxoglutarate/2-oxoacid ferredoxin oxidoreductase subunit alpha: CA_C2459; 2-oxoglutarate/2-oxoacid ferredoxin oxidoreductase subunit beta: CA_C2458.
  Pyruvate => Acetyl-CoA. 2 Reduced ferredoxin + Acetyl-CoA + CO2 + 2 H+ <=> 2 Oxidized ferredoxin + Pyruvate + CoA (R01196, EC 1.2.7.1, 1.2.7.11). Catalysed by 2-oxoglutarate/2-oxoacid ferredoxin oxidoreductase subunit alpha: CA_C2459; 2-oxoglutarate/2-oxoacid ferredoxin oxidoreductase subunit beta: CA_C2458; pyruvate-ferredoxin/flavodoxin oxidoreductase: CA_C2229, CA_C2499.
  Pyruvate => Acetyl-CoA. Pyruvate + CoA + Oxidized flavodoxin <=> Acetyl-CoA + CO2 + Reduced flavodoxin (R10866, EC 1.2.8.1). Catalysed by pyruvate-ferredoxin/flavodoxin oxidoreductase: CA_C2229, CA_C2499.
  (S)-2-Acetolactate => (R)-Acetoin. (S)-2-Acetolactate <=> (R)-Acetoin + CO2 (R02948, EC 4.1.1.5). Catalysed by acetolactate decarboxylase: CA_C2967.
  2-Oxobutanoate <=> (S)-2-Aminobutanoate. (S)-2-Aminobutanoate + 2-Oxoglutarate <=> 2-Oxobutanoate + L-Glutamate (R10991, EC 2.6.1.42). Catalysed by branched-chain amino acid aminotransferase: ilvE, CA_C2226.
  Oxaloacetate <=> L-Aspartate. L-Aspartate + 2-Oxoglutarate <=> Oxaloacetate + L-Glutamate (R00355, EC 2.6.1.1). Catalysed by aspartate aminotransferase: CA_C1001, aspB; aspartate aminotransferase: CA_C2832.
  alpha-Isopropylmalate => (2R,3S)-3-Isopropylmalate. (2R,3S)-3-Isopropylmalate <=> alpha-Isopropylmalate (R10170, EC 4.2.1.33). Catalysed by 3-isopropylmalate/(R)-2-methylmalate dehydratase large subunit: leuC; 3-isopropylmalate/(R)-2-methylmalate dehydratase small subunit: leuD.
  (2R,3S)-3-Isopropylmalate => 4-Methyl-2-oxopentanoate. (2R,3S)-3-Isopropylmalate + NAD+ <=> 4-Methyl-2-oxopentanoate + CO2 + NADH + H+ (R10052, EC 1.1.1.85). Catalysed by 3-isopropylmalate dehydrogenase: leuB.
  4-Methyl-2-oxopentanoate <=> L-Leucine. L-Leucine + 2-Oxoglutarate <=> 4-Methyl-2-oxopentanoate + L-Glutamate (R01090, EC 2.6.1.42). Catalysed by branched-chain amino acid aminotransferase: ilvE, CA_C2226.
  2-(2'-Methylthio)ethylmalic acid <=> 3-(2'-Methylthio)ethylmalic acid (R08620, EC 4.2.1.170). Catalysed by 3-isopropylmalate/(R)-2-methylmalate dehydratase large subunit: leuC.
  Links 2-Oxo-5-methylthiopentanoic acid and Homomethionine. 2-Oxo-5-methylthiopentanoic acid + L-Amino acid <=> Homomethionine + 2-Oxo acid (R08622, EC 2.6.1.-). Catalysed by branched-chain amino acid aminotransferase: ilvE, CA_C2226.
  2-(3'-Methylthio)propylmalic acid <=> 3-(3'-Methylthio)propylmalic acid (R08624, EC 4.2.1.170). Catalysed by 3-isopropylmalate/(R)-2-methylmalate dehydratase large subunit: leuC.
  Links 2-Oxo-6-methylthiohexanoic acid and Dihomomethionine. 2-Oxo-6-methylthiohexanoic acid + L-Amino acid <=> Dihomomethionine + 2-Oxo acid (R08626, EC 2.6.1.-). Catalysed by branched-chain amino acid aminotransferase: ilvE, CA_C2226.
  2-(4'-Methylthio)butylmalic acid <=> 3-(4'-Methylthio)butylmalic acid (R08628, EC 4.2.1.170). Catalysed by 3-isopropylmalate/(R)-2-methylmalate dehydratase large subunit: leuC.
  2-(5'-Methylthio)pentylmalic acid <=> 3-(5'-Methylthio)pentylmalic acid (R08634, EC 4.2.1.170). Catalysed by 3-isopropylmalate/(R)-2-methylmalate dehydratase large subunit: leuC.
  2-(6'-Methylthio)hexylmalic acid <=> 3-(6'-Methylthio)hexylmalic acid (R08641, EC 4.2.1.170). Catalysed by 3-isopropylmalate/(R)-2-methylmalate dehydratase large subunit: leuC.
  2-(7'-Methylthio)heptylmalic acid <=> 3-(7'-Methylthio)heptylmalic acid (R08645, EC 4.2.1.170). Catalysed by 3-isopropylmalate/(R)-2-methylmalate dehydratase large subunit: leuC.

Modules complete in this genome:
  Valine/isoleucine biosynthesis, pyruvate => valine / 2-oxobutanoate => isoleucine (M00019)
  Ornithine biosynthesis, glutamate => ornithine (M00028)
  Citrate cycle, first carbon oxidation, oxaloacetate => 2-oxoglutarate (M00010)
  Leucine biosynthesis, 2-oxoisovalerate => 2-oxoisocaproate (M00432)
  Pyruvate oxidation, pyruvate => acetyl-CoA (M00307)
